# Cardiolipin Biosynthesis CL(14:0/i-14:0/i-14:0/i-15:0) (SMP0277555)

Organism: Mus musculus
Category: Metabolite Pathway / Metabolic

## Summary
Cardiolipin (CL) is an important component of the inner mitochondrial membrane where it constitutes about 20% of the total lipid composition. It is essential for the optimal function of numerous enzymes that are involved in mitochondrial energy metabolism (Wikipedia). Cardiolipin biosynthesis occurs mainly in the mitochondria, but there also exists an alternative synthesis route for CDP-diacylglycerol that takes place in the endoplasmic reticulum. This second route may supplement this pathway. All membrane-localized enzymes are coloured dark green in the image. First, dihydroxyacetone phosphate (or glycerone phosphate) from glycolysis is used by the cytosolic enzyme glycerol-3-phosphate dehydrogenase [NAD(+)] to synthesize sn-glycerol 3-phosphate. Second, the mitochondrial outer membrane enzyme glycerol-3-phosphate acyltransferase esterifies an acyl-group to the sn-1 position of sn-glycerol 3-phosphate to form 1-acyl-sn-glycerol 3-phosphate (lysophosphatidic acid or LPA). Third, the enzyme 1-acyl-sn-glycerol-3-phosphate acyltransferase converts LPA into phosphatidic acid (PA or 1,2-diacyl-sn-glycerol 3-phosphate) by esterifying an acyl-group to the sn-2 position of the glycerol backbone. PA is then transferred to the inner mitochondrial membrane to continue cardiolipin synthesis. Fourth, magnesium-dependent phosphatidate cytidylyltransferase catalyzes the conversion of PA into CDP-diacylglycerol. Fifth, CDP-diacylglycerol--glycerol-3-phosphate 3-phosphatidyltransferase synthesizes phosphatidylglycerophosphate (PGP). Sixth, phosphatidylglycerophosphatase and protein-tyrosine phosphatase dephosphorylates PGP to form phosphatidylglycerol (PG). Last, cardiolipin synthase catalyzes the synthesis of cardiolipin by transferring a phosphatidyl group from a second CDP-diacylglycerol to PG. It requires a divalent metal cation cofactor.

## References
PMID 3027100, PMID 3755721, PMID 3015943, PMID 1721057, PMID 16682971, PMID 16141072